Ubiquinone and other terpenoid-quinone biosynthesis in Onion yellows phytoplasma OY-M
Subsystem of KBase model GCF_000009845.1, a genome-scale metabolic model of Onion yellows phytoplasma OY-M. It holds 12 reactions.
The model file names no subsystems; reactions are grouped by the subsystem or pathway that their identifiers have in BiGG, VMH, KEGG or MetaCyc, so a group may be only a fragment of its pathway.

1. (1R,6R)-6-hydroxy-2-succinylcyclohexa-2,4-diene-1-carboxylate hydrolyase (2-succinylbenzoate-forming), EC 4.2.1.113
   SHCHC → H2O + Succinylbenzoate  (cytosol)

2. O-Succinylbenzoate:CoA ligase (AMP-forming), EC 6.2.1.26
   ATP + CoA + Succinylbenzoate → PPi + AMP + H+ + Succinylbenzoyl-CoA  (cytosol)

3. O-Succinylbenzoyl-CoA 1,4-dihydroxy-2-naphthoate-lyase, EC 4.1.3.36
   Succinylbenzoyl-CoA → CoA + 1-4-Dihydroxy-2-naphthoate  (cytosol)

4. rxn03397_c0, EC 2.1.1.201
   S-Adenosyl-L-methionine + 2-Octaprenyl-6-methoxy-1,4-benzoquinone → S-Adenosyl-homocysteine + H+ + 2-Octaprenyl-3-methyl-6-methoxy-1,4-benzoquinone  (cytosol)

5. 2-Octaprenyl-3-methyl-6-methoxy-1,4-benzoquinone ,NADPH2:oxygen oxidoreductase, EC 1.14.13.-
   NADPH + O2 + H+ + 2-Octaprenyl-3-methyl-6-methoxy-1,4-benzoquinone → H2O + NADP + 2-Octaprenyl-3-methyl-5-hydroxy-6-methoxy-1,4-benzoquinone  (cytosol)

6. 3-demethylubiquinone-9 3-o-methyltransferase, EC 2.1.1.64
   S-Adenosyl-L-methionine + 2-Octaprenyl-3-methyl-5-hydroxy-6-methoxy-1,4-benzoquinone → S-Adenosyl-homocysteine + H+ + Ubiquinone-8  (cytosol)

7. 4-Coumarate:CoA ligase (AMP-forming), EC 6.2.1.12
   PPi + AMP + H+ + 4-Coumaroyl-CoA → ATP + CoA + 4-Coumarate  (cytosol)

8. trans-cinnamate,NADPH:oxygen oxidoreductase (4-hydroxylating), EC 1.14.13.11
   H2O + NADP + 4-Coumarate → NADPH + O2 + H+ + (E)-Cinnamate  (cytosol)

9. all-trans-octaprenyl-diphosphate:4-hydroxybenzoate 3-octaprenyltransferase, EC 2.5.1.-, 2.5.1.39
   4-Hydroxybenzoate + Farnesylfarnesylgeraniol → PPi + H+ + 3-Octaprenyl-4-hydroxybenzoate  (cytosol)

10. 3-octaprenyl-4-hydroxybenzoate carboxy-lyase, EC 4.1.1.-
   H+ + 3-Octaprenyl-4-hydroxybenzoate → CO2 + 2-Octaprenylphenol  (cytosol)

11. rxn03394, EC 1.14.13.-
   NADPH + O2 + H+ + 2-Octaprenylphenol → H2O + NADP + 2-Octaprenyl-6-hydroxyphenol  (cytosol)

12. S-adenosyl-L-methionine:3-(all-trans-octaprenyl)benzene-1,2-diol 2-O-methyltransferase, EC 2.1.1.222
   S-Adenosyl-L-methionine + 2-Octaprenyl-6-hydroxyphenol → S-Adenosyl-homocysteine + H+ + 2-Octaprenyl-6-methoxyphenol  (cytosol)